Transport, Outer Membrane Porin in an organism or community that the file does not name
Subsystem of GCF_022693565.1 (pascalaldo/bigg_models_data), a genome-scale metabolic model of an organism or community that the file does not name. It holds 25 reactions and 2 genes.
The model file names no subsystems; reactions are grouped by the subsystem or pathway that their identifiers have in BiGG, VMH, KEGG or MetaCyc, so a group may be only a fragment of its pathway.

1. CO2 transport via diffusion (extracellular to periplasm) (CO2tex)
   CO2 [extracellular space] ⇌ CO2 [periplasm]
   Genes: none (spontaneous)

2. Iron (II) transport via diffusion (extracellular to periplasm) (FE2tex)
   Fe2+ [extracellular space] ⇌ Fe2+ [periplasm]
   Genes: CLOINNGCF_022693565_04190

3. Hydrogen peroxide transport via diffusion (external) (H2O2tex)
   Hydrogen peroxide [extracellular space] ⇌ Hydrogen peroxide [periplasm]
   Genes: none (spontaneous)

4. H2O transport via diffusion (extracellular to periplasm) (H2Otex)
   H2O [extracellular space] ⇌ H2O [periplasm]
   Genes: none (spontaneous)

5. Magnesium (Mg+2) transport via diffusion (extracellular to periplasm) (MG2tex)
   Magnesium [extracellular space] ⇌ Magnesium [periplasm]
   Genes: CLOINNGCF_022693565_14490

6. Ammonia transport via diffusion (extracellular to periplasm) (NH4tex)
   Ammonium [extracellular space] ⇌ Ammonium [periplasm]
   Genes: none (spontaneous)

7. Oxygen transport via diffusion (extracellular to periplasm) (O2tex)
   O2 [extracellular space] ⇌ O2 [periplasm]
   Genes: none (spontaneous)

Boundary reactions, extracellular space, both ways: Adenine; 2-Aminoethylphosphonate; N-Acetyl-D-glucosamine(anhydrous)N-Acetylmuramic acid; Cadmium; D-Fructose; Fumarate; D Galactosamine C6H13NO5; Beta D-Galactose; Hydrogen; Hypoxanthine; L-alanine-L-glutamate; 2(alpha-D-Mannosyl)-D-glycerate; D-Mannitol; L-Prolinylglycine; Putrescine; Selenate; Trehalose; Urea.

Genes: CLOINNGCF_022693565_04190, CLOINNGCF_022693565_14490